Pathway: Nicotinate and nicotinamide metabolism - Burkholderia pseudomallei A79A
KEGG pathway bpso00760
Organism: Burkholderia pseudomallei A79A (Prokaryotes > Bacteria > Betaproteobacteria > Burkholderia)
Derived from the reference map by orthology, which does not show that the pathway is active here.
Class: Metabolism > Metabolism of cofactors and vitamins

## NAD biosynthesis, aspartate => quinolinate => NAD (module M00115, complete in this genome)
Step 1: L-Aspartate => Iminoaspartate. L-Aspartate + Oxygen <=> Iminoaspartate + Hydrogen peroxide (R00481, EC 1.4.3.16). Catalysed by L-aspartate oxidase: nadB (X996_3284). Alternatively: L-Aspartate + NAD+ <=> Iminoaspartate + NADH + H+ (R07410, EC 1.4.1.21). Catalysed by aspartate dehydrogenase: X996_4139. Alternatively: L-Aspartate + NADP+ <=> Iminoaspartate + NADPH + H+ (R07407, EC 1.4.1.21). Catalysed by aspartate dehydrogenase: X996_4139.
Step 2: Iminoaspartate => Quinolinate. Quinolinate + 2 H2O + Orthophosphate <=> Iminoaspartate + Glycerone phosphate (R04292, EC 2.5.1.72). Catalysed by quinolinate synthase: nadA (X996_3286).
Step 3: Quinolinate => Nicotinate D-ribonucleotide. Nicotinate D-ribonucleotide + Diphosphate + CO2 <=> Quinolinate + 5-Phospho-alpha-D-ribose 1-diphosphate (R03348, EC 2.4.2.19). Catalysed by nicotinate-nucleotide pyrophosphorylase (carboxylating): nadC (X996_3285).
Step 4: Nicotinate D-ribonucleotide <=> Deamino-NAD+. ATP + Nicotinate D-ribonucleotide <=> Diphosphate + Deamino-NAD+ (R03005, EC 2.7.7.18). Catalysed by nicotinate-nucleotide adenylyltransferase: X996_3056.
Step 5: Deamino-NAD+ => NAD+. ATP + Deamino-NAD+ + Ammonia <=> AMP + Diphosphate + NAD+ (R00189, EC 6.3.1.5). Catalysed by NAD+ synthase: nadE (X996_3579). Alternatively: ATP + Deamino-NAD+ + L-Glutamine + H2O <=> AMP + Diphosphate + NAD+ + L-Glutamate (R00257, EC 6.3.5.1). Catalysed by NAD+ synthase (glutamine-hydrolysing): nadE (X996_3176).

## Further reactions
- Succinate semialdehyde => Succinate. Succinate semialdehyde + NAD+ + H2O <=> Succinate + NADH + H+ (R00713, EC 1.2.1.16). Catalysed by succinate-semialdehyde dehydrogenase / glutarate-semialdehyde dehydrogenase: gabD (X996_2364), gabD (X996_4842).
- Succinate semialdehyde => Succinate. Succinate semialdehyde + NADP+ + H2O <=> Succinate + NADPH + H+ (R00714, EC 1.2.1.16, 1.2.1.79). Catalysed by succinate-semialdehyde dehydrogenase / glutarate-semialdehyde dehydrogenase: gabD.
- Nicotinate D-ribonucleotide <=> Nicotinate. Nicotinate D-ribonucleotide + Diphosphate + ADP + Orthophosphate <=> Nicotinate + 5-Phospho-alpha-D-ribose 1-diphosphate + ATP + H2O + H+ (R01724, EC 6.3.4.21). Catalysed by nicotinate phosphoribosyltransferase: pncB (X996_1699), X996_3457.
- Nicotinate D-ribonucleotide => Nicotinate D-ribonucleoside. Nicotinate D-ribonucleotide + H2O <=> Nicotinate D-ribonucleoside + Orthophosphate (R03346, EC 3.1.3.5). Catalysed by 5'/3'-nucleotidase: surE (X996_2208).
- Nicotinamide => Nicotinate. Nicotinamide + H2O <=> Nicotinate + Ammonia (R01268, EC 3.5.1.19). Catalysed by nicotinamidase/pyrazinamidase: X996_2129.
- Nicotinamide D-ribonucleotide <=> NAD+. ATP + Nicotinamide D-ribonucleotide <=> Diphosphate + NAD+ (R00137, EC 2.7.7.18). Catalysed by nicotinate-nucleotide adenylyltransferase: X996_3056.
- NAD+ => NADP+. ATP + NAD+ <=> ADP + NADP+ (R00104, EC 2.7.1.23). Catalysed by NAD+ kinase: X996_1325.
- NAD+ <=> NADP+. NADPH + NAD+ + H+ <=> NADP+ + NADH + H+ (R13176, EC 7.1.1.1). Catalysed by proton-translocating NAD(P)+ transhydrogenase subunit alpha: X996_1268, X996_1269; proton-translocating NAD(P)+ transhydrogenase subunit beta: X996_1270.
- Nicotinamide D-ribonucleotide => Nicotinate D-ribonucleotide. Nicotinamide D-ribonucleotide + H2O <=> Nicotinate D-ribonucleotide + Ammonia (R02322, EC 3.5.1.42). Catalysed by nicotinamide-nucleotide amidase: ygaD (X996_1193).
- Nicotinamide D-ribonucleotide => Nicotinamide-beta-riboside. Nicotinamide D-ribonucleotide + H2O <=> Nicotinamide-beta-riboside + Orthophosphate (R02323, EC 3.1.3.5). Catalysed by 5'/3'-nucleotidase: surE.

## Compounds on the reference map, across all species
NAD+; NADP+; Pyruvate; Succinate; L-Aspartate; Glycerone phosphate; Fumarate; Nicotinamide; Propanoate; Succinate semialdehyde; Nicotinate; 4-Aminobutanoate; Nicotinamide D-ribonucleotide; Nicotine; Deamino-NAD+; 2,3-Dimethylmaleate; 6-Hydroxynicotinate; (S)-6-Hydroxynicotine; 2,5-Dihydroxypyridine; Nicotinate D-ribonucleotide; 6-Hydroxypseudooxynicotine; Maleic acid; Maleamate; Methylitaconate; 1-Methylnicotinamide; 2-Methyleneglutarate; (R)-6-Hydroxynicotine; 2,6-Dihydroxypyridine; Nicotinamide-beta-riboside; 2,3,6-Trihydroxypyridine; (2R,3S)-2,3-Dimethylmalate; Quinolinate; 6-Oxo-1,4,5,6-tetrahydronicotinate; Nicotinurate; Iminoaspartate; Nicotinate D-ribonucleoside; N1-Methyl-2-pyridone-5-carboxamide; N1-Methyl-4-pyridone-5-carboxamide; 1-Methylpyrrolinium; 2,6-Dihydroxynicotinate; 2,6-Dihydroxypseudooxynicotine; 4-Methylaminobutyrate; 2,6-Dihydroxy-N-methylmyosmine; Blue pigment; 2-Formylglutarate; (R)-Nicotine; (S)-2-(Hydroxymethyl)glutarate; N-Formylmaleamic acid; 4-Oxo-1-(3-pyridyl)-1-butanone; 3-Succinoylpyridine; 6-Hydroxy-3-succinoylpyridine; Pseudooxynicotine; 3,3'-Bipyridine-2,2',5,5',6,6'-hexol; 5-(N-Methyl-4,5-dihydro-1H-pyrrol-2-yl)pyridin-2-ol; N-Methylmyosmine

## Modules complete in this genome
- NAD biosynthesis, aspartate => quinolinate => NAD (M00115)

## Related pathways
- Citrate cycle (TCA cycle); Alanine, aspartate and glutamate metabolism; Tryptophan metabolism; Pyruvate metabolism; C5-Branched dibasic acid metabolism
